One subsystem of Path2Models BMID000000140481, a genome-scale metabolic model of Xanthobacter autotrophicus (strain ATCC BAA-1158 / Py2): 21 reactions and 49 genes.
The model assigns no subsystems; reactions are grouped by the KEGG pathway of their KEGG reaction, so a group may be only a fragment of its pathway. Arrows are two-way because the pipeline did not curate directions.

1. (S)-3-Hydroxybutanoyl-CoA hydro-lyase, EC 4.2.1.-, 4.2.1.116, 4.2.1.17, 4.2.1.55
   H2O + crotonoyl-CoA(4-) <=> (S)-3-hydroxybutanoyl-CoA(4-)  (intracellular)
   Genes: Xaut_1700 or Xaut_3308 or Xaut_4296 or MetaCyc_GHS6_908_MONOMER or MetaCyc_GHS6_912_MONOMER or MetaCyc_GHS6_918_MONOMER or MetaCyc_GHS6_1415_MONOMER or MetaCyc_GHS6_1715_MONOMER or MetaCyc_GHS6_1873_MONOMER or MetaCyc_GHS6_2511_MONOMER or MetaCyc_GHS6_2963_MONOMER or MetaCyc_GHS6_3340_MONOMER or MetaCyc_GHS6_3384_MONOMER or MetaCyc_GHS6_4350_MONOMER or MetaCyc_GHS6_4396_MONOMER

2. (S)-3-Hydroxybutanoyl-CoA:NAD+ oxidoreductase, EC 1.1.1.157, 1.1.1.211, 1.1.1.35
   H(+) + NADH(2-) + acetoacetyl-CoA(4-) <=> (S)-3-hydroxybutanoyl-CoA(4-) + NAD(+)  (intracellular)
   Genes: Xaut_0624 or Xaut_0906 or Xaut_0915 or Xaut_4444 or Xaut_2157

3. 2-oxoadipate dehydrogenase complex, EC 1.2.1.52, 1.2.4.2, 1.8.1.4, 2.3.1.61
   CoA + 2-oxoadipate(2-) + NAD(+) <=> NADH(2-) + CO(2) + glutaryl-CoA(5-)  (intracellular)
   Genes: Xaut_0156

4. Glutaryl-CoA:(acceptor) 2,3-oxidoreductase (decarboxylating), EC 1.3.8.6, 1.3.99.7
   CO(2) + crotonoyl-CoA(4-) + a reduced electron-transfer flavoprotein <=> Electron-transferring flavoprotein + glutaryl-CoA(5-)  (intracellular)
   Genes: Xaut_4712

5. 5-Hydroxykynurenamine decarboxy-lyase, EC 4.1.1.28
   H(+) + 5-hydroxy-L-kynurenine <=> CO(2) + 5-hydroxykynurenamine  (intracellular)
   Genes: Xaut_0071

6. 5-Hydroxykynurenamine:oxygen oxidoreductase(deaminating)(flavin-containing), EC 1.4.3.4
   H2O + 5-hydroxykynurenamine + dioxygen <=> NH4(+) + H2O + hydrogen peroxide + quinoline-4,6-diol  (intracellular)
   Genes: Xaut_0102 or Xaut_1419

7. 3-Hydroxykynurenamine:oxygen oxidoreductase(deaminating)(flavin-containing), EC 1.4.3.4
   dioxygen + 3-Hydroxykynurenamine <=> NH4(+) + hydrogen peroxide + quinoline-4,8-diol  (intracellular)
   Genes: Xaut_0102 or Xaut_1419

8. 5-Hydroxytryptamine:oxygen oxidoreductase(deaminating)(flavin-containing), EC 1.4.3.21, 1.4.3.22, 1.4.3.4
   H(+) + H2O + serotonin + dioxygen <=> H(+) + (5-hydroxyindol-3-yl)acetaldehyde + NH4(+) + hydrogen peroxide  (intracellular)
   Genes: Xaut_0102 or Xaut_1419

9. 5-Hydroxyindoleacetaldehyde:NAD+ oxidoreductase, EC 1.2.1.3
   2 H(+) + NADH(2-) + (5-hydroxyindol-3-yl)acetate <=> (5-hydroxyindol-3-yl)acetaldehyde + H2O + NAD(+)  (intracellular)
   Genes: Xaut_0366 or Xaut_1357 or Xaut_3504

10. 5-hydroxyindoleacetaldehyde:oxygen oxidoreductase, EC 1.2.3.1
   H(+) + (5-hydroxyindol-3-yl)acetate + hydrogen peroxide <=> (5-hydroxyindol-3-yl)acetaldehyde + H2O + dioxygen  (intracellular)
   Genes: Xaut_0366 or Xaut_1357 or Xaut_3504

11. R02670, EC 1.11.1.21, 1.11.1.6
   2 H(+) + 2 hydrogen peroxide + 2 superoxide + Cinnavalininate <=> 2 3-hydroxyanthranilate + 4 dioxygen  (intracellular)
   Genes: Xaut_2321

12. Tryptamine:oxygen oxidoreductase(deaminating), EC 1.4.3.21, 1.4.3.22, 1.4.3.4
   H(+) + H2O + dioxygen + tryptaminium <=> H(+) + NH4(+) + hydrogen peroxide + indole-3-acetaldehyde  (intracellular)
   Genes: Xaut_0102 or Xaut_1419

13. Indole-3-acetaldehyde:NAD+ oxidoreductase, EC 1.2.1.3
   H2O + indole-3-acetaldehyde + NAD(+) <=> 2 H(+) + NADH(2-) + indole-3-acetate  (intracellular)
   Genes: Xaut_0366 or Xaut_1357 or Xaut_3504

14. Indole-3-acetamide amidohydrolase, EC 3.5.1.4
   H2O + indole-3-acetamide <=> NH4(+) + indole-3-acetate  (intracellular)
   Genes: Xaut_1052 or Xaut_4057 or MetaCyc_GHS6_377_MONOMER or MetaCyc_GHS6_1062_MONOMER or MetaCyc_GHS6_1234_MONOMER or MetaCyc_GHS6_1336_MONOMER or MetaCyc_GHS6_3274_MONOMER or MetaCyc_GHS6_4103_MONOMER or MetaCyc_GHS6_4111_MONOMER or MetaCyc_GHS6_4714_MONOMER or MetaCyc_GHS6_3972_MONOMER

15. 3-Indoleacetonitrile aminohydrolase, EC 3.5.5.1
   H(+) + indole-3-acetonitrile + 2 H2O <=> H(+) + NH4(+) + indole-3-acetate  (intracellular)
   Genes: Xaut_1567 or MetaCyc_GHS6_1581_MONOMER or MetaCyc_GHS6_3118_MONOMER

16. L-tryptophan:oxygen 2-oxidoreductase (decarboxylating), EC 1.13.12.3
   dioxygen + L-tryptophan zwitterion <=> CO(2) + H2O + indole-3-acetamide  (intracellular)

17. 5-Hydroxy-L-tryptophan decarboxy-lyase, EC 4.1.1.28
   H(+) + 5-hydroxy-L-tryptophan zwitterion <=> CO(2) + serotonin  (intracellular)
   Genes: Xaut_0071 or MetaCyc_GHS6_71_MONOMER

18. L-Tryptophan decarboxy-lyase, EC 4.1.1.28
   H(+) + L-tryptophan zwitterion <=> CO(2) + tryptaminium  (intracellular)
   Genes: Xaut_0071 or MetaCyc_GHS6_71_MONOMER

19. Indole-3-acetamide hydro-lyase, EC 4.2.1.84
   indole-3-acetamide <=> indole-3-acetonitrile + H2O  (intracellular)
   Genes: MetaCyc_GHS6_1581_MONOMER

20. Acetyl-CoA:acetyl-CoA C-acetyltransferase, EC 2.3.1.16, 2.3.1.9
   CoA + acetoacetyl-CoA(4-) <=> 2 acetyl-CoA(4-)  (intracellular)
   Genes: Xaut_1335 or Xaut_1384 or Xaut_2007 or Xaut_3108 or Xaut_4665

21. R04293
   H2O + quinolinate(2-) <=> cis,cis-2-amino-3-(3-oxoprop-1-enyl)but-2-enedioate  (intracellular)

Subsystem: Tryptophan metabolism